One subsystem of 699036.5.PATRIC.KEGGprot.bhi (csbl/cdifficile_diet_interactions), a genome-scale metabolic model of an organism or community that the file does not name: 8 reactions and 9 genes.
The model file names no subsystems; reactions are grouped by the subsystem or pathway that their identifiers have in BiGG, VMH, KEGG or MetaCyc, so a group may be only a fragment of its pathway.
The model names genes by KEGG entries, such as cdf:CD630_15340. These are probably homologs, not this organism's own genes.

1. (5-Glutamyl)-peptide:amino-acid 5-glutamyltransferase, EC 2.3.2.2
   R-S-Glutathione + H2O <=> R-S-Cysteinylglycine + L-Glutamate  (cytosol)
   Genes: cdf:CD630_15340 or hpaz:K756_11830

2. Glutathione Gamma-Glutamylaminopeptidase, EC 2.3.2.2, 3.4.19.13
   H2O + GSH <=> L-Glutamate + Cys-Gly  (cytosol)
   Genes: cdf:CD630_15340 or hpaz:K756_11830

3. Glutathione:L-Amino-Acid 5-Glutamyltransferase, EC 2.3.2.2
   L-Amino acid + GSH <=> (5-L-Glutamyl)-L-amino acid + Cys-Gly  (cytosol)
   Genes: cdf:CD630_15340 or hpaz:K756_11830

4. L-cysteinylglycine dipeptidase, EC 3.4.11.1, 3.4.11.2, 3.4.11.23
   H2O + Cys-Gly <=> Glycine + L-Cysteine  (cytosol)
   Genes: cdf:CD630_07080 or cdc:CD196_1162 or fla:SY85_08705 or ise:JBKA6_1364

5. Cytosol Aminopeptidase, EC 3.4.11.1, 3.4.11.2, 3.4.11.23
   H2O + R-S-Cysteinylglycine <=> R-S-Alanine + Glycine  (cytosol)
   Genes: cdf:CD630_07080 or cdc:CD196_1162 or fla:SY85_08705 or ise:JBKA6_1364

6. S-adenosylmethioninamine:cadaverine 3-aminopropyltransferase, EC 2.5.1.16
   Cadaverine + S-Adenosylmethioninamine <=> Aminopropylcadaverine + H+ + 5-Methylthioadenosine  (cytosol)
   Genes: cdf:CD630_08900

7. GLUTATHIONE PEROXIDASE 6, EC 1.11.1.9
   H2O2 + 2 GSH => 2 H2O + Oxidized glutathione  (cytosol)
   Genes: hyh:D3Y59_01250

8. Glutathione Reductase (Nadph), EC 1.6.4.2, 1.8.1.7
   NADPH + H+ + Oxidized glutathione <=> NADP + 2 GSH  (cytosol)
   Genes: llm:llmg_2331

Subsystem: Glutathione metabolism